Model Exported from COBRA Toolbox (hongzhonglu/yeast_GEM_multi_omics_analysis): Fructose and mannose metabolism
Organism: Saccharomyces cerevisiae S288C
10 reactions and 10 genes.

- D-mannose 1-phosphate + GTP + H+ → diphosphate + GDP-alpha-D-mannose in the cytoplasm. mannose-1-phosphate guanylyltransferase, encoded by PSA1.
- D-mannose 1-phosphate ⇌ D-mannose 6-phosphate in the cytoplasm. phosphomannomutase, encoded by SEC53.
- D-mannose 6-phosphate ⇌ D-fructose 6-phosphate in the cytoplasm. mannose-6-phosphate isomerase, encoded by PMI40. alternative MetaNetX ID MNXR124423 (PR #220)
- ATP + D-fructose 6-phosphate → ADP + beta-D-fructose 2,6-bisphosphate + H+ in the cytoplasm. 6-phosphofructo-2-kinase, encoded by PFK26 or PFK27.
- beta-D-fructose 2,6-bisphosphate + H2O → D-fructose 6-phosphate + phosphate in the cytoplasm. fructose-2,6-bisphosphate 2-phosphatase, encoded by YLR345W or FBP26.
- ATP + D-fructose 1-phosphate → ADP + D-fructose 1,6-bisphosphate + H+ in the cytoplasm. fructose-1-phosphate kinase, no gene assigned.
- H2O + 2-O-(6-phospho-alpha-D-mannosyl)-D-glycerate → D-mannose 6-phosphate + D-Glycerate in the cytoplasm. 2-O-(6-phospho-alpha-D-mannosyl)-D-glycerate 6-phosphomannohydrolase, encoded by AMS1. added after new annotation (PR #142) | KEGG ID curated (PR #220)
- H2O + alpha-D-mannoside → alpha-D-mannopyranose + non glycosylated sugar acceptor in the cytoplasm. Alpha-mannosidase (EC 3.2.1.24) (Alpha-D-mannoside mannohydrolase), encoded by AMS1. added after new annotation (PR #142)
- ATP + beta-D-Fructose 6-phosphate → ADP + beta-D-fructose 2,6-bisphosphate + H+ in the cytoplasm. ATP:D-fructose-6-phosphate 2-phosphotransferase, encoded by YLR345W. added after new annotation (PR #142)
- ATP + D-glyceraldehyde → ADP + glyceraldehyde 3-phosphate + H+ in the cytoplasm. D-glyceraldehyde kinase, encoded by DAK1 or DAK2. New rxns from databases curation (PR #304)

Genes: PFK26, PFK27, YLR345W, FBP26, PSA1, PMI40, SEC53, AMS1, DAK1, DAK2